Pathway: Sphingolipid metabolism - Clostridium botulinum A3 Loch Maree
KEGG pathway cbl00600
Organism: Clostridium botulinum A3 Loch Maree (Prokaryotes > Bacteria > Clostridia > Clostridium)
Genes are placed on KEGG's reference pathway by orthology. The organism may not use every step.
Class: Metabolism > Lipid metabolism

[Reactions]
  Glucosylceramide => N-Acylsphingosine. Glucosylceramide + H2O <=> D-Glucose + N-Acylsphingosine (R01498, EC 3.2.1.45). Catalysed by glucosylceramidase: CLK_0638.
  D-Glucosylsphingosine => Sphingosine. D-Glucosylsphingosine + H2O <=> D-Glucose + Sphingosine (R13178, EC 3.2.1.45). Catalysed by glucosylceramidase: CLK_0638.
